One subsystem of AGORA2 Escherichia coli TW14425, a genome-scale metabolic model of Escherichia coli TW14425, version 2.01: 11 reactions and 14 genes.

1. Acetoacetyl Coenzyme A:Acetate Coa-Transferase, EC 6.2.1.16
   Acetoacetate + ATP + CoA -> Acetoacetyl-CoA + AMP + Diphosphate  (cytosol)
   Genes: (TW14425_RS0115910 or TW14425_RS0110530) and unknown gene

2. Methylmalonyl-CoA mutase, EC 5.4.99.2
   Succinyl-CoA <-> (R)-methylmalonyl-CoA(5-)  (cytosol)
   Genes: TW14425_RS0118660

3. 2-Oxobutanoate formate lyase, EC 2.3.1.54
   2-Oxobutanoate + CoA -> Formate + Propanoyl-CoA  (cytosol)
   Genes: (TW14425_RS0104240 or TW14425_RS0121495 or TW14425_RS0109810 or TW14425_RS0104785) or TW14425_RS0109810

4. 2-Methylcitrate Synthase, EC 2.3.3.5
   H2O + Oxaloacetate + Propanoyl-CoA -> 2-methylcitrate(3-) + CoA + H+  (cytosol)
   Genes: TW14425_RS0120510

5. 2-methylcitrate dehydratase, EC 4.2.1.79
   2-methylcitrate(3-) -> (Z)-but-2-ene-1,2,3-tricarboxylate + H2O  (cytosol)
   Genes: TW14425_RS0120515

6. 2-methylisocitrate dehydratase, EC 4.2.1.99
   (Z)-but-2-ene-1,2,3-tricarboxylate + H2O -> (2S,3R)-3-hydroxybutane-1,2,3-tricarboxylate  (cytosol)

7. methylisocitrate lyase, EC 4.1.3.30
   (2S,3R)-3-hydroxybutane-1,2,3-tricarboxylate <-> Pyruvate + Succinate  (cytosol)

8. Phosphate acetyltransferase, EC 2.3.1.8
   phosphate + Propanoyl-CoA -> CoA + Propanoyl phosphate  (cytosol)
   Genes: TW14425_RS0106535

9. Propionate kinase, EC 2.7.2.1
   ADP + Propanoyl phosphate <-> ATP + Propionate  (cytosol)
   Genes: (TW14425_RS0106540 or TW14425_RS0109805) or TW14425_RS0109805

10. Acetate Coenzyme A Ligase (ADP-Forming), EC 6.2.1.13
   ATP + CoA + Propionate -> ADP + phosphate + Propanoyl-CoA  (cytosol)
   Genes: TW14425_RS0114645 and TW14425_RS0120520

11. Acetyl Coenzyme A Synthase (Propionate), EC 6.2.1.17
   ATP + CoA + Propionate -> AMP + Propanoyl-CoA + Diphosphate  (cytosol)
   Genes: TW14425_RS0120520

Genes: TW14425_RS0115910, TW14425_RS0110530, TW14425_RS0114645, TW14425_RS0120520, TW14425_RS0120515, TW14425_RS0120510, TW14425_RS0118660, TW14425_RS0104240, TW14425_RS0121495, TW14425_RS0109810, TW14425_RS0104785, TW14425_RS0106540, TW14425_RS0109805, TW14425_RS0106535

Subsystem: Propanoate metabolism